Inorganic Ion Transport and Metabolism in an organism or community that the file does not name
Subsystem of 1357_or_mb1_mdr_rdr_dp_mb2_lib_bz_fix (JorgeAEP/JorgeEspejel_MasterThesis), a genome-scale metabolic model of an organism or community that the file does not name. It holds 57 reactions and 71 genes.
The model file names no subsystems; reactions are grouped by the subsystem or pathway that their identifiers have in BiGG, VMH, KEGG or MetaCyc, so a group may be only a fragment of its pathway.

1. Arsenate reductase (ASR), EC 1.20.4.1
   Arsenate + 2 Reduced glutathione + H+ -> Arsenite + Oxidized glutathione + H2O  (cytosol)
   Genes: DGOLGJ_04716

2. Calcium (Ca+2) transport out via proton antiport (periplasm) (CA2t3pp)
   Calcium [cytosol] + H+ [periplasm] -> Calcium [periplasm] + H+ [cytosol]
   Genes: DGOLGJ_02013

3. Chloride transport out via proton antiport (2:1) (periplasm) (CLt3_2pp)
   2 Chloride [cytosol] + H+ [periplasm] -> 2 Chloride [periplasm] + H+ [cytosol]

4. Cuprous Oxidase (Cu+1) (CU1Opp), EC 1.16.3
   4 Cu+ + 4 H+ + O2 -> 4 Copper + 2 H2O  (periplasm)
   Genes: DGOLGJ_00470 or DGOLGJ_01432

5. Copper (Cu+2) ABC transporter (periplasm) (CU2abcpp), EC 3.6.3.4
   ATP [cytosol] + Copper [cytosol] + H2O [cytosol] -> ADP [cytosol] + Copper [periplasm] + H+ [cytosol] + Phosphate [cytosol]
   Genes: DGOLGJ_04163

6. Cyanide sulfurtransferase (periplasmic) (CYANSTpp), EC 2.8.1.1
   Hydrogen cyanide + Thiosulfate -> H+ + Sulfite + Thiocyanate  (periplasm)
   Genes: DGOLGJ_00336

7. FMNH2-dependent monooxygenase (FDMO), EC 1.14.14.5
   Reduced FMN + Isethionic acid + O2 -> FMN + Glycolaldehyde + H+ + H2O + Sulfite  (cytosol)
   Genes: DGOLGJ_01862 or DGOLGJ_03286 or DGOLGJ_03810

8. FMNH2-dependent monooxygenase (methanesulfonate) (FDMO2), EC 1.14.14.34, 1.14.14.5
   Reduced FMN + Methanesulfonate + O2 -> Formaldehyde + FMN + H+ + H2O + Sulfite  (cytosol)
   Genes: DGOLGJ_03286

9. FMNH2-dependent monooxygenase (ethanesulfonate) (FDMO3)
   Ethanesulfonate + Reduced FMN + O2 -> Acetaldehyde + FMN + H+ + H2O + Sulfite  (cytosol)
   Genes: DGOLGJ_03286

10. FMNH2-dependent monooxygenase (butanesulfonate) (FDMO4), EC 1.14.14.5
   Butanesulfonate + Reduced FMN + O2 -> Butanal + FMN + H+ + H2O + Sulfite  (cytosol)
   Genes: DGOLGJ_03286

11. FMNH2-dependent monooxygenase (sulfoacetate) (FDMO6)
   Reduced FMN + O2 + Sulfoacetate -> FMN + Glyoxylate + H+ + H2O + Sulfite  (cytosol)
   Genes: DGOLGJ_03286

12. Iron transport from ferric-dicitrate via ABC system (periplasm) (FE3DCITabcpp)
   ATP [cytosol] + Fe(III)dicitrate [periplasm] + H2O [cytosol] -> ADP [cytosol] + 2 Citrate [cytosol] + Iron (Fe3+) [cytosol] + H+ [cytosol] + Phosphate [cytosol]

13. Staphyloferrin A synthase (STAS)
   2 ATP + 3 H+ + 2 Citrate + Ornithine -> 2 AMP + 2 Diphosphate + Staphyloferrin A  (cytosol)

14. Dicitrate Fe(III) binding (spontaneous) (FE3DCITexs)
   2 Citrate + Iron (Fe3+) -> Fe(III)dicitrate  (extracellular space)
   Genes: none (spontaneous)

15. Hydrogen sulfide oxidation (H2SO)
   Hydrogen sulfide + 2 O2 -> 2 H+ + Sulfate  (cytosol)
   Genes: none (spontaneous)

16. Mercury (Hg+2) transport out via proton antiport (periplasm) (HG2t3pp)
   H+ [periplasm] + Mercury charged 2 [cytosol] -> H+ [cytosol] + Mercury charged 2 [periplasm]
   Genes: DGOLGJ_02733

17. Magnesium (+2) transport in via diffusion (MG2tpp)
   Magnesium [periplasm] -> Magnesium [cytosol]
   Genes: DGOLGJ_00344 or DGOLGJ_04921

18. Manganese (Mn+2) transport out via proton antiport (periplasm) (MN2t3pp)
   H+ [periplasm] + Manganese [cytosol] -> H+ [cytosol] + Manganese [periplasm]
   Genes: DGOLGJ_02733

19. Molybdate transport via ABC system (periplasm) (MOBDabcpp), EC 3.6.3.29
   ATP [cytosol] + H2O [cytosol] + Molybdate [periplasm] -> ADP [cytosol] + H+ [cytosol] + Molybdate [cytosol] + Phosphate [cytosol]
   Genes: DGOLGJ_02207 or (DGOLGJ_02210 and DGOLGJ_04845 and DGOLGJ_04846)

20. Sodium proton antiporter (H:NA is 1.5) (periplasm) (NAt3_1p5pp)
   3 H+ [periplasm] + 2 Sodium [cytosol] -> 3 H+ [cytosol] + 2 Sodium [periplasm]
   Genes: DGOLGJ_01522

21. Sodium proton antiporter (H:NA is 2) (periplasm) (NAt3_2pp)
   2 H+ [periplasm] + Sodium [cytosol] -> 2 H+ [cytosol] + Sodium [periplasm]
   Genes: DGOLGJ_00730

22. Ammonia reversible transport (periplasm) (NH4tpp)
   Ammonium [periplasm] <-> Ammonium [cytosol]
   Genes: DGOLGJ_00205 or DGOLGJ_03688 (can also be spontaneous)

23. O2 transport via diffusion (periplasm) (O2tpp)
   O2 [periplasm] <-> O2 [cytosol]
   Genes: none (spontaneous)

24. Phosphate reversible transport via symport (periplasm) (PIt2rpp)
   H+ [periplasm] + Phosphate [periplasm] -> H+ [cytosol] + Phosphate [cytosol]
   Genes: DGOLGJ_02258

25. Phosphate export via facillated diffusion (periplasm) (PItpp)
   Phosphate [cytosol] -> Phosphate [periplasm]
   Genes: DGOLGJ_03405

26. Phosphate transport via ABC system (uptake, periplasm) (PIuabcpp), EC 3.6.3.27
   ATP [cytosol] + H2O [cytosol] + Phosphate [periplasm] -> ADP [cytosol] + H+ [cytosol] + 2 Phosphate [cytosol]
   Genes: DGOLGJ_03577 and DGOLGJ_03578 and DGOLGJ_03579 and DGOLGJ_03580

27. Salmochelin s2 Fe III sequestration (SALCHS2FEexs)
   Iron (Fe3+) + Salmochelin-S2 -> Salmochelin-S2-Fe-III  (extracellular space)
   Genes: none (spontaneous)

28. Salmochelin S4 Fe III transport via ABC system periplasm (SALCHS4FEabcpp)
   ATP [cytosol] + H2O [cytosol] + Salmochelin-S4-Fe-III [periplasm] -> ADP [cytosol] + H+ [cytosol] + Phosphate [cytosol] + Salmochelin-S4-Fe-III [cytosol]

29. Salmochelin S4 Fe III reduction Fe III unloading (SALCHS4FER3)
   Reduced riboflavin + 2 Salmochelin-S4-Fe-III -> 2 Fe2+ + 2 H+ + Riboflavin + 2 Salmochelin-S4  (cytosol)

30. Iron (Fe+2) transport out via proton antiport (periplasm) (FE2t3pp)
   Fe2+ [cytosol] + H+ [periplasm] -> Fe2+ [periplasm] + H+ [cytosol]
   Genes: DGOLGJ_02733

31. Iron (II) transport via ABC system (periplasm) (FE2abcpp)
   ATP [cytosol] + Fe2+ [periplasm] + H2O [cytosol] -> ADP [cytosol] + Fe2+ [cytosol] + H+ [cytosol] + Phosphate [cytosol]
   Genes: DGOLGJ_04385

32. Ferroxidase (FEROc), EC 1.16.3.1
   4 Fe2+ + 4 H+ + O2 -> 4 Iron (Fe3+) + 2 H2O  (cytosol)
   Genes: DGOLGJ_04732

33. Ferroxidase (FEROpp), EC 1.16.3.1
   4 Fe2+ + 4 H+ + O2 -> 4 Iron (Fe3+) + 2 H2O  (periplasm)
   Genes: DGOLGJ_00470 or DGOLGJ_01432 or DGOLGJ_02308 or DGOLGJ_03660 or DGOLGJ_04160 or DGOLGJ_04837

34. Iron (III) transport via ABC system (periplasm to cytoplasm) (FE3abcpp), EC 3.6.3.30
   ATP [cytosol] + Iron (Fe3+) [periplasm] + H2O [cytosol] -> ADP [cytosol] + Iron (Fe3+) [cytosol] + H+ [cytosol] + Phosphate [cytosol]
   Genes: DGOLGJ_00226 or DGOLGJ_04832 or (DGOLGJ_03753 and DGOLGJ_03754 and DGOLGJ_04832)

35. Salmochelin S4 transport secretion periplasm (SALCHS4tex)
   H+ [periplasm] + Salmochelin-S4 [periplasm] -> H+ [cytosol] + Salmochelin-S4 [extracellular space]

36. Salmochelin S4 Fe III binding spontaneous (SALCHS4FEexs)
   Iron (Fe3+) + Salmochelin-S4 -> Salmochelin-S4-Fe-III  (extracellular space)
   Genes: none (spontaneous)

37. Selenite transport via diffusion, cytosol (SELTt)
   Selenite [extracellular space] <-> Selenite [cytosol]

38. Selenatenate transport via ABC system (periplasm) (SELabcpp)
   ATP [cytosol] + H2O [cytosol] + Selenate [periplasm] -> ADP [cytosol] + H+ [cytosol] + Phosphate [cytosol] + Selenate [cytosol]
   Genes: DGOLGJ_02207 or (DGOLGJ_03284 and DGOLGJ_03285 and DGOLGJ_03287) or (DGOLGJ_03290 and DGOLGJ_03291 and DGOLGJ_03292) or (DGOLGJ_00114 and DGOLGJ_03359 and DGOLGJ_03360 and DGOLGJ_03362) or (DGOLGJ_03359 and DGOLGJ_03360 and DGOLGJ_03361 and DGOLGJ_03362)

39. Selenate reductase (SELR)
   Menaquinol 8 + Selenate -> H2O + Menaquinone 8 + Selenite  (cytosol)
   Genes: DGOLGJ_02684

40. Selenate transport via proton symport (periplasm) (SELtpp)
   2 H+ [periplasm] + Selenate [periplasm] -> 2 H+ [cytosol] + Selenate [cytosol]
   Genes: DGOLGJ_02207

41. Sulfate transport in via proton symport (periplasm to cytoplasm) (SO4t2pp)
   H+ [periplasm] + Sulfate [periplasm] -> H+ [cytosol] + Sulfate [cytosol]
   Genes: DGOLGJ_00787 or DGOLGJ_04409 or DGOLGJ_04445 or DGOLGJ_04563

42. Sulfate transport via ABC system (periplasm) (SULabcpp), EC 3.6.3.25
   ATP [cytosol] + H2O [cytosol] + Sulfate [periplasm] -> ADP [cytosol] + H+ [cytosol] + Phosphate [cytosol] + Sulfate [cytosol]
   Genes: DGOLGJ_02207 or (DGOLGJ_00114 and DGOLGJ_03360 and DGOLGJ_03361 and DGOLGJ_03362) or (DGOLGJ_03359 and DGOLGJ_03360 and DGOLGJ_03361 and DGOLGJ_03362)

43. Thiosulfate transport via ABC system (periplasm) (TSULabcpp), EC 3.6.3.25
   ATP [cytosol] + H2O [cytosol] + Thiosulfate [periplasm] -> ADP [cytosol] + H+ [cytosol] + Phosphate [cytosol] + Thiosulfate [cytosol]
   Genes: DGOLGJ_02207 or (DGOLGJ_00114 and DGOLGJ_03360 and DGOLGJ_03361 and DGOLGJ_03362) or (DGOLGJ_03359 and DGOLGJ_03360 and DGOLGJ_03361 and DGOLGJ_03362)

44. Cadmium (Cd+2) ABC transporter (periplasm) (CD2abcpp), EC 3.6.3.3, 3.6.3.46
   ATP [cytosol] + Cadmium [cytosol] + H2O [cytosol] -> ADP [cytosol] + Cadmium [periplasm] + H+ [cytosol] + Phosphate [cytosol]
   Genes: DGOLGJ_04593

45. Cadmium (+2) transport in via permease (no H+) (CD2tpp)
   Cadmium [periplasm] -> Cadmium [cytosol]

46. Cadmium (Cd+2) transport out via proton antiport (periplasm) (CD2t3pp)
   Cadmium [cytosol] + H+ [periplasm] -> Cadmium [periplasm] + H+ [cytosol]
   Genes: DGOLGJ_02733

47. Cobalt (Co+2) transport out via proton antiport (periplasm) (COBALT2t3pp)
   Co2+ [cytosol] + H+ [periplasm] -> Co2+ [periplasm] + H+ [cytosol]
   Genes: DGOLGJ_02733

48. Cobalt transport in via permease (no H+) (COBALT2tpp)
   Co2+ [periplasm] -> Co2+ [cytosol]
   Genes: DGOLGJ_00344

49. Potassium transport in via proton symport (periplasm) (Kt2pp)
   H+ [periplasm] + Potassium [periplasm] -> H+ [cytosol] + Potassium [cytosol]
   Genes: DGOLGJ_03484 or DGOLGJ_04684 or (DGOLGJ_00123 and DGOLGJ_03484)

50. Potassium transport out via proton antiport (periplasm) (Kt3pp)
   H+ [periplasm] + Potassium [cytosol] -> H+ [cytosol] + Potassium [periplasm]
   Genes: DGOLGJ_02112 or DGOLGJ_03541 or DGOLGJ_03977 or (DGOLGJ_05169 and DGOLGJ_05170 and DGOLGJ_05171 and DGOLGJ_05172 and DGOLGJ_05173 and DGOLGJ_05174)

51. Nickle (Ni+2) transport out via proton antiport (periplasm) (NI2t3pp)
   H+ [periplasm] + Nickel [cytosol] -> H+ [cytosol] + Nickel [periplasm]
   Genes: DGOLGJ_02733

52. Nickel (+2) transport in via permease (no H+) (NI2tpp)
   Nickel [periplasm] -> Nickel [cytosol]
   Genes: DGOLGJ_00344

53. Nitrite transport in via proton symport, reversible (periplasm) (NO2t2rpp)
   H+ [periplasm] + Nitrite [periplasm] -> H+ [cytosol] + Nitrite [cytosol]
   Genes: DGOLGJ_01565

54. Nitrate transport in via nitrite antiport (periplasm) (NO3t7pp)
   Nitrite [cytosol] + Nitrate [periplasm] -> Nitrite [periplasm] + Nitrate [cytosol]
   Genes: DGOLGJ_01334

55. Zinc (Zn+2) ABC transporter, efflux (periplasm) (ZN2abcpp), EC 3.6.3.5
   ATP [cytosol] + H2O [cytosol] + Zinc [cytosol] -> ADP [cytosol] + H+ [cytosol] + Phosphate [cytosol] + Zinc [periplasm]
   Genes: DGOLGJ_04593

56. Zinc (Zn+2) transport via ABC system (periplasm) (ZNabcpp), EC 3.6.3.5
   ATP [cytosol] + H2O [cytosol] + Zinc [periplasm] -> ADP [cytosol] + H+ [cytosol] + Phosphate [cytosol] + Zinc [cytosol]
   Genes: DGOLGJ_00226 or DGOLGJ_03715 or (DGOLGJ_03435 and DGOLGJ_03437 and DGOLGJ_03438)

57. Zinc (Zn+2) transport out via proton antiport (periplasm) (ZN2t3pp)
   H+ [periplasm] + Zinc [cytosol] -> H+ [cytosol] + Zinc [periplasm]
   Genes: DGOLGJ_02733

Genes: DGOLGJ_04716, DGOLGJ_02013, DGOLGJ_04593, DGOLGJ_02733, DGOLGJ_00344, DGOLGJ_00470, DGOLGJ_01432, DGOLGJ_04163, DGOLGJ_00336, DGOLGJ_01862, DGOLGJ_03286, DGOLGJ_03810, DGOLGJ_04385, DGOLGJ_00226, DGOLGJ_04832, DGOLGJ_03753, DGOLGJ_03754, DGOLGJ_04732, DGOLGJ_02308, DGOLGJ_03660, DGOLGJ_04160, DGOLGJ_04837, DGOLGJ_03484, DGOLGJ_04684, DGOLGJ_00123, DGOLGJ_02112, DGOLGJ_03541, DGOLGJ_03977, DGOLGJ_05169, DGOLGJ_05170, DGOLGJ_05171, DGOLGJ_05172, DGOLGJ_05173, DGOLGJ_05174, DGOLGJ_04921, DGOLGJ_02207, DGOLGJ_02210, DGOLGJ_04845, DGOLGJ_04846, DGOLGJ_01522, DGOLGJ_00730, DGOLGJ_00205, DGOLGJ_03688, DGOLGJ_01565, DGOLGJ_01334, DGOLGJ_02258, DGOLGJ_03405, DGOLGJ_03577, DGOLGJ_03578, DGOLGJ_03579, DGOLGJ_03580, DGOLGJ_02684, DGOLGJ_03284, DGOLGJ_03285, DGOLGJ_03287, DGOLGJ_03290, DGOLGJ_03291, DGOLGJ_03292, DGOLGJ_00114, DGOLGJ_03359, DGOLGJ_03360, DGOLGJ_03362, DGOLGJ_03361, DGOLGJ_00787, DGOLGJ_04409, DGOLGJ_04445, DGOLGJ_04563, DGOLGJ_03715, DGOLGJ_03435, DGOLGJ_03437, DGOLGJ_03438